Pentose phosphate pathway - Methanonatronarchaeum sp. AMET6-2
KEGG pathway meam00030
Organism: Methanonatronarchaeum sp. AMET6-2 (Prokaryotes > Archaea > Methanobacteriota > Methanonatronarchaeum)
Projected from a reference pathway through KEGG orthologs, so not all of it need apply to this organism.
Class: Metabolism > Carbohydrate metabolism

The pentose phosphate pathway is a process of glucose turnover that produces NADPH as reducing equivalents and pentoses as essential parts of nucleotides. There are two different phases in the pathway. One is irreversible oxidative phase in which glucose-6P is converted to ribulose-5P by oxidative decarboxylation, and NADPH is generated. The other is reversible non-oxidative phase in which phosphorylated sugars are interconverted to generate xylulose-5P, ribulose-5P, and ribose-5P. Phosphoribosyl pyrophosphate (PRPP) formed from ribose-5P is an activated compound used in the biosynthesis of histidine and purine/pyrimidine nucleotides. This pathway map also shows the Entner-Doudoroff pathway where 6-P-gluconate is dehydrated and then cleaved into pyruvate and glyceraldehyde-3P.

Pentose phosphate pathway, archaea, fructose-6P => ribose-5P (module M00580, complete in this genome)
(1) D-Fructose 6-phosphate <=> D-arabino-Hex-3-ulose 6-phosphate. D-arabino-Hex-3-ulose 6-phosphate <=> D-Fructose 6-phosphate (R05339, EC 5.3.1.27). Catalysed by 6-phospho-3-hexuloisomerase: hxlB (MU439_04450); 3-hexulose-6-phosphate synthase / 6-phospho-3-hexuloisomerase: MU439_06385.
(2) D-arabino-Hex-3-ulose 6-phosphate <=> D-Ribulose 5-phosphate. D-Ribulose 5-phosphate + Formaldehyde <=> D-arabino-Hex-3-ulose 6-phosphate (R05338, EC 4.1.2.43). Catalysed by bifunctional enzyme Fae/Hps: MU439_01845; 3-hexulose-6-phosphate synthase / 6-phospho-3-hexuloisomerase: MU439_06385.
(3) D-Ribulose 5-phosphate <=> D-Ribose 5-phosphate. D-Ribose 5-phosphate <=> D-Ribulose 5-phosphate (R01056, EC 5.3.1.6). Catalysed by ribose 5-phosphate isomerase A: rpiA (MU439_01045).

Further reactions
- D-Fructose 6-phosphate <=> alpha-D-Glucose 6-phosphate. alpha-D-Glucose 6-phosphate <=> D-Fructose 6-phosphate (R13199, EC 5.3.1.9). Catalysed by glucose/mannose-6-phosphate isomerase: MU439_04035.
- alpha-D-Glucose 6-phosphate <=> beta-D-Glucose 6-phosphate (R02739, EC 5.3.1.9). Catalysed by glucose/mannose-6-phosphate isomerase: MU439_04035.
- D-Fructose 1,6-bisphosphate <=> D-Glyceraldehyde 3-phosphate. D-Fructose 1,6-bisphosphate <=> Glycerone phosphate + D-Glyceraldehyde 3-phosphate (R01068, EC 4.1.2.13). Catalysed by fructose 1,6-bisphosphate aldolase/phosphatase: MU439_01050; fructose-bisphosphate aldolase / 2-amino-3,7-dideoxy-D-threo-hept-6-ulosonate synthase: MU439_07195.
- D-Ribose 5-phosphate <=> 5-Phospho-alpha-D-ribose 1-diphosphate. ATP + D-Ribose 5-phosphate <=> AMP + 5-Phospho-alpha-D-ribose 1-diphosphate (R01049, EC 2.7.6.1). Catalysed by ribose-phosphate pyrophosphokinase: MU439_05545.
- D-Glyceraldehyde => D-Glycerate. D-Glyceraldehyde + H2O + Oxidized ferredoxin <=> D-Glycerate + H+ + Reduced ferredoxin (R08571, EC 1.2.7.5). Catalysed by aldehyde:ferredoxin oxidoreductase: MU439_01385, MU439_03580.
- D-Fructose 1,6-bisphosphate => D-Fructose 6-phosphate. D-Fructose 1,6-bisphosphate + H2O <=> D-Fructose 6-phosphate + Orthophosphate (R00762, EC 3.1.3.11). Catalysed by fructose 1,6-bisphosphate aldolase/phosphatase: MU439_01050.
- alpha-D-Glucose 6-phosphate <=> beta-D-Fructose 6-phosphate (R02740, EC 5.3.1.9). Catalysed by glucose/mannose-6-phosphate isomerase: MU439_04035.
- alpha-D-Ribose 1-phosphate <=> D-Ribose 5-phosphate (R01057, EC 5.4.2.2). Catalysed by phosphomannomutase / phosphoglucomutase: glmM (MU439_01530).
- D-Ribose 1,5-bisphosphate <=> D-Ribulose 1,5-bisphosphate (R10555, EC 5.3.1.29). Catalysed by ribose 1,5-bisphosphate isomerase: MU439_02375.

Modules complete in this genome
- PRPP biosynthesis, ribose-5P => PRPP (M00005)
- Pentose phosphate pathway, archaea, fructose-6P => ribose-5P (M00580)
- Pentose bisphosphate pathway (nucleoside degradation), archaea, nucleoside/NMP => 3-PGA/glycerone phosphate (M00968)
